Phosphatidylethanolamine Biosynthesis PE(24:1(15Z)/20:1(11Z)) (SMP0015880, PW016752)

Organism: Homo sapiens
Category: Metabolic

Summary
Phosphatidylethanolamines (PE) are a class of phospholipids that incorporate a phosphoric acid headgroup into a diacylglycerol backbone. They are the second most abundant phospholipid in eukaryotic cell membranes, and contrary to phosphatidylcholine, it is concentrated with phosphatidylserine in the cell membrane's inner leaflet. In Homo sapiens, there exist two phosphatidylethanolamine biosynthesis pathways. In the visualization, all enzymes that are dark green in colour are membrane-localized. The first pathway synthesizes phosphatidylethanolamine from ethanolamine via the Kennedy pathway. First, the cytosol-localized enzyme choline/ethanolamine kinase catalyzes the conversion of choline into phosphocholine. Second, choline-phosphate cytidylyltransferase, localized to the endoplasmic reticulum membrane, catalyzes the conversion of phosphocholine to CDP-choline. Last, choline/ethanolaminephosphotransferase catalyzes phosphatidylcholine biosynthesis from CDP-choline. It requires either magnesium or manganese ions as cofactors. Phosphatidylethanolamine is also synthesized from phosphatidylserine at the mitochondrial inner membrane by phosphatidylserine decarboxylase. Phosphatidylserine, itself, is synthesized using a base-exchange reaction with phosphatidylcholine. This reaction is catalyzed by phosphatidylserine synthase which is located in the endoplasmic reticulum membrane.

Steps
1. L-Serine + PC(24:1(15Z)/20:1(11Z)) => PS(24:1(15Z)/20:1(11Z)) + Choline; catalysed by Phosphatidylserine synthase 1 (PTDSS1); EC 2.7.8.-
2. PS(24:1(15Z)/20:1(11Z)) => PE(24:1(15Z)/20:1(11Z)) + Carbon dioxide; catalysed by Phosphatidylserine decarboxylase proenzyme (PISD)
3. Ethanolamine + Adenosine triphosphate => Adenosine diphosphate + Hydrogen Ion + O-Phosphoethanolamine; catalysed by Choline kinase alpha (CHKA); EC 2.7.1.82
4. Cytidine triphosphate + O-Phosphoethanolamine => CDP-Ethanolamine + Pyrophosphate; catalysed by Ethanolamine-phosphate cytidylyltransferase (PCYT2); EC 2.7.7.14
5. CDP-Ethanolamine + DG(24:1(15Z)/20:1(11Z)/0:0) => Cytidine monophosphate + PE(24:1(15Z)/20:1(11Z)); catalysed by Choline/ethanolaminephosphotransferase 1 (CEPT1)

Linked pathways
Phosphatidylcholine Biosynthesis via PC(24:1(15Z)/20:1(11Z))

Proteins
Phosphatidylserine synthase 1 (PTDSS1, P48651); Phosphatidylserine decarboxylase proenzyme (PISD, Q9UG56); Ethanolamine-phosphate cytidylyltransferase (PCYT2, Q99447); Choline/ethanolaminephosphotransferase 1 (CEPT1, Q9Y6K0); Choline kinase alpha (CHKA, P35790)

Metabolites
Adenosine diphosphate; Adenosine triphosphate; CDP-Ethanolamine; Carbon dioxide; Choline; Cytidine monophosphate; Cytidine triphosphate; DG(24:1(15Z)/20:1(11Z)/0:0); Ethanolamine; Hydrogen Ion; L-Serine; O-Phosphoethanolamine; PC(24:1(15Z)/20:1(11Z)); PE(24:1(15Z)/20:1(11Z)); PS(24:1(15Z)/20:1(11Z)); Pyrophosphate

References
PMID 22791820, PMID 10893425, PMID 19915674, PMID 1618328, PMID 16554811, PMID 15489334, PMID 9083101, PMID 14702039